Monoterpenoid biosynthesis in Ralstonia mannitolilytica
Subsystem of 105219.63 (emmamglass/ProbioticsAndWomensHealth), a genome-scale metabolic model of Ralstonia mannitolilytica. It holds 3 reactions and 1 gene.
The model file names no subsystems; reactions are grouped by the subsystem or pathway that their identifiers have in BiGG, VMH, KEGG or MetaCyc, so a group may be only a fragment of its pathway.

reaction | equation | compartment | EC | gene rule | PMID
(-)-Limonene,NADPH:oxygen oxidoreductase (6-hydroxylating) | NADPH + O2 + H+ + Limonene → (-)-trans-Carveol + H2O + NADP | cytosol | 1.14.13.48 | ag:AAC25032 | -
Carveol Dehydrogenase | NADP + (-)-trans-Carveol ⇌ Carvol + NADPH + H+ | cytosol | 1.1.1.243 | ag:AAC25032 | -
(-)-Limonene,NADPH:oxygen oxidoreductase (7-hydroxylating) | NADPH + O2 + H+ + Limonene → Perillyl alcohol + H2O + NADP | cytosol | 1.14.13.49 | ag:AAC25032 | -